One subsystem of FNEB7-bin-1_model_KBase_model (celawson87/reverseEcology), a genome-scale metabolic model of an organism or community that the file does not name: 12 reactions and 11 genes.
The model file names no subsystems; reactions are grouped by the subsystem or pathway that their identifiers have in BiGG, VMH, KEGG or MetaCyc, so a group may be only a fragment of its pathway.

1. ATP:D-ribose 5-phosphotransferase, EC 2.7.1.15
   ATP + D-Ribose <-> ADP + H+ + ribose-5-phosphate  (cytosol_0)
   Genes: FNEB7-bin-1.genome.CDS.2135

2. D ribose 5 phosphate aldose ketose isomerase, EC 5.3.1.6
   ribose-5-phosphate <-> D-Ribulose5-phosphate  (cytosol_0)
   Genes: FNEB7-bin-1.genome.CDS.1697

3. D-Ribulose-5-phosphate 3-epimerase, EC 5.1.3.1
   D-Ribulose5-phosphate <-> D-Xylulose5-phosphate  (cytosol_0)
   Genes: FNEB7-bin-1.genome.CDS.1928

4. Sedoheptulose 7 phosphate D glyceraldehyde 3 phosphate glycolaldehyde transferase, EC 2.2.1.1
   Glyceraldehyde3-phosphate + Sedoheptulose7-phosphate <-> ribose-5-phosphate + D-Xylulose5-phosphate  (cytosol_0)
   Genes: FNEB7-bin-1.genome.CDS.2444

5. ATP D ribose 5 phosphate diphosphotransferase, EC 2.7.6.1
   ATP + ribose-5-phosphate <-> AMP + H+ + PRPP  (cytosol_0)
   Genes: FNEB7-bin-1.genome.CDS.2810

6. 2 deoxy D ribose 5 phosphate acetaldehyde lyase D glyceraldehyde 3 phosphate forming, EC 4.1.2.4
   deoxyribose-5-phosphate <-> Acetaldehyde + Glyceraldehyde3-phosphate  (cytosol_0)
   Genes: FNEB7-bin-1.genome.CDS.2494

7. sedoheptulose 7 phosphate D glyceraldehyde 3 phosphate glyceronetransferase, EC 2.2.1.2
   Glyceraldehyde3-phosphate + Sedoheptulose7-phosphate <-> D-fructose-6-phosphate + D-Erythrose4-phosphate  (cytosol_0)
   Genes: FNEB7-bin-1.genome.CDS.2443

8. Deoxyribokinase, EC 2.7.1.15
   ADP + H+ + deoxyribose-5-phosphate <-> ATP + Thyminose  (cytosol_0)
   Genes: FNEB7-bin-1.genome.CDS.2135

9. beta-D-Glucose-6-phosphate:NADP+ 1-oxoreductase, EC 1.1.1.49
   NADP + beta-D-Glucose 6-phosphate <-> NADPH + H+ + 6-phospho-D-glucono-1-5-lactone  (cytosol_0)
   Genes: FNEB7-bin-1.genome.CDS.2700

10. 6-Phospho-D-glucono-1,5-lactone lactonohydrolase, EC 3.1.1.31
   H2O + 6-phospho-D-glucono-1-5-lactone -> H+ + 6-Phospho-D-gluconate  (cytosol_0)
   Genes: FNEB7-bin-1.genome.CDS.2702

11. 6-Phospho-D-gluconate:NADP+ 2-oxidoreductase (decarboxylating), EC 1.1.1.351, 1.1.1.44
   NADP + 6-Phospho-D-gluconate -> NADPH + CO2 + D-Ribulose5-phosphate  (cytosol_0)
   Genes: FNEB7-bin-1.genome.CDS.2701

12. D-Glucono-1,5-lactone lactonohydrolase, EC 3.1.1.17
   H2O + Gluconolactone -> H+ + GLCN  (cytosol_0)
   Genes: FNEB7-bin-1.genome.CDS.1734

Genes: FNEB7-bin-1.genome.CDS.1697, FNEB7-bin-1.genome.CDS.2135, FNEB7-bin-1.genome.CDS.1928, FNEB7-bin-1.genome.CDS.2702, FNEB7-bin-1.genome.CDS.2443, FNEB7-bin-1.genome.CDS.2494, FNEB7-bin-1.genome.CDS.2810, FNEB7-bin-1.genome.CDS.2701, FNEB7-bin-1.genome.CDS.2444, FNEB7-bin-1.genome.CDS.2700, FNEB7-bin-1.genome.CDS.1734

Subsystem: Pentose phosphate pathway